Pyrimidine metabolism in Streptococcus pyogenes NZ131
Subsystem of 471876.6 (emmamglass/Bacterial_Pathogens_GENRE_Database), a genome-scale metabolic model of Streptococcus pyogenes NZ131. It holds 69 reactions and 70 genes.
The model file names no subsystems; reactions are grouped by the subsystem or pathway that their identifiers have in BiGG, VMH, KEGG or MetaCyc, so a group may be only a fragment of its pathway.
Gene identifiers with a prefix, such as spg:SpyM3_0537, appear to be sequence matches in KEGG and can belong to other species.

1. Cytidylate Kinase, EC 2.7.4.14, 2.7.4.25
   CMP + ATP + H+ ⇌ CDP + ADP  (cytosol)
   Genes: spg:SpyM3_0537

2. 2'-Deoxycytidine diphosphate:oxidized-thioredoxin 2'-oxidoreductase, EC 1.17.4.1
   CDP + trdrd ⇌ H2O + dCDP + trdox  (cytosol)
   Genes: jpo:G7058_09485 or abi:Aboo_1160 or soz:Spy49_1097 or soz:Spy49_1099 or soz:Spy49_0339 or soz:Spy49_0341

3. Cytidylate Kinase, EC 2.7.4.14, 2.7.4.25
   dCMP + ATP + H+ ⇌ dCDP + ADP  (cytosol)
   Genes: spg:SpyM3_0537

4. dCTP:cytidine 5'-phosphotransferase, EC 2.7.1.48
   Cytidine + dCTP ⇌ CMP + H+ + dCDP  (cytosol)
   Genes: spy:SPy_1368 or sds:SDEG_1288

5. dCTP:uridine 5'-phosphotransferase, EC 2.7.1.48
   Uridine + dCTP ⇌ H+ + UMP + dCDP  (cytosol)
   Genes: spy:SPy_1368 or sds:SDEG_1288

6. Ump Kinase, EC 2.7.4.14, 2.7.4.22, 2.7.4.4
   UMP + ATP + H+ ⇌ UDP + ADP  (cytosol)
   Genes: spg:SpyM3_0537 or spy:SPy_0462

7. ITP:uridine 5'-phosphotransferase, EC 2.7.1.48
   ITP + Uridine ⇌ IDP + H+ + UMP  (cytosol)
   Genes: spy:SPy_1368 or sds:SDEG_1288

8. ITP:cytidine 5'-phosphotransferase, EC 2.7.1.48
   ITP + Cytidine ⇌ CMP + H+ + IDP  (cytosol)
   Genes: spy:SPy_1368 or sds:SDEG_1288

9. dUTP:uridine 5'-phosphotransferase, EC 2.7.1.48
   dUTP + Uridine ⇌ dUDP + H+ + UMP  (cytosol)
   Genes: spy:SPy_1368 or sds:SDEG_1288

10. dGTP:uridine 5'-phosphotransferase, EC 2.7.1.48
   dGTP + Uridine ⇌ dGDP + H+ + UMP  (cytosol)
   Genes: spy:SPy_1368 or sds:SDEG_1288

11. GTP:uridine 5'-phosphotransferase, EC 2.7.1.48
   GTP + Uridine ⇌ GDP + H+ + UMP  (cytosol)
   Genes: spy:SPy_1368 or sds:SDEG_1288

12. UTP:uridine 5'-phosphotransferase, EC 2.7.1.48
   UTP + Uridine ⇌ UDP + H+ + UMP  (cytosol)
   Genes: spy:SPy_1368 or sds:SDEG_1288

13. dTTP:uridine 5'-phosphotransferase, EC 2.7.1.48
   Uridine + TTP ⇌ H+ + UMP + dTDP  (cytosol)
   Genes: spy:SPy_1368 or sds:SDEG_1288

14. ATP:uridine 5'-phosphotransferase, EC 2.7.1.48
   ATP + Uridine ⇌ ADP + H+ + UMP  (cytosol)
   Genes: spy:SPy_1368 or sds:SDEG_1288

15. dATP:uridine 5'-phosphotransferase, EC 2.7.1.48
   dATP + Uridine ⇌ H+ + UMP + dADP  (cytosol)
   Genes: spy:SPy_1368 or sds:SDEG_1288

16. Rxnqt-4150, EC 3.1.3.5
   H2O + UMP → Phosphate + Uridine  (cytosol)
   Genes: paee:R70331_06225 or bcir:C2I06_22655 or soz:Spy49_0686c

17. Uridine:Phosphate Alpha-D-Ribosyltransferase, EC 2.4.2.2, 2.4.2.3
   Phosphate + Uridine ⇌ Uracil + Ribose 1-phosphate  (cytosol)
   Genes: spy:SPy_1869 or psyt:DSAG12_03462

18. deoxyuridine:orthophosphate 2-deoxy-D-ribosyltransferase, EC 2.4.2.1, 2.4.2.23, 2.4.2.3
   Phosphate + Deoxyuridine ⇌ Uracil + deoxyribose-1-phosphate  (cytosol)
   Genes: soz:Spy49_0707 or spy:SPy_1869 or soz:Spy49_0708 or psyt:DSAG12_03462

19. UMP diphosphorylase, EC 2.4.2.9
   Uracil + PRPP → PPi + H+ + UMP  (cytosol)
   Genes: soz:Spy49_0322 or soz:Spy49_0650

20. Cytidine Deaminase, EC 3.5.4.5
   H2O + H+ + Cytidine ⇌ NH3 + Uridine  (cytosol)
   Genes: spm:spyM18_1181 or sagp:V193_04415

21. dATP:cytidine 5'-phosphotransferase, EC 2.7.1.48
   dATP + Cytidine ⇌ dADP + CMP + H+  (cytosol)
   Genes: spy:SPy_1368 or sds:SDEG_1288

22. dTTP:cytidine 5'-phosphotransferase, EC 2.7.1.48
   TTP + Cytidine ⇌ dTDP + CMP + H+  (cytosol)
   Genes: spy:SPy_1368 or sds:SDEG_1288

23. Dtdp Phosphotransferase, EC 2.7.4.6
   ATP + dTDP ⇌ ADP + TTP  (cytosol)
   Genes: spg:SpyM3_0584 or spj:MGAS2096_Spy0848 or spm:spyM18_0924

24. Thymidylate Kinase, EC 2.7.4.12, 2.7.4.13, 2.7.4.9
   ATP + H+ + dTMP ⇌ ADP + dTDP  (cytosol)
   Genes: soz:Spy49_0326

25. dGTP:cytidine 5'-phosphotransferase, EC 2.7.1.48
   dGTP + Cytidine ⇌ CMP + H+ + dGDP  (cytosol)
   Genes: spy:SPy_1368 or sds:SDEG_1288

26. dUTP:cytidine 5'-phosphotransferase, EC 2.7.1.48
   dUTP + Cytidine ⇌ CMP + H+ + dUDP  (cytosol)
   Genes: spy:SPy_1368 or sds:SDEG_1288

27. 2'-Deoxyuridine 5'-diphosphate:oxidized-thioredoxin, EC 1.17.4.1
   UDP + trdrd ⇌ H2O + dUDP + trdox  (cytosol)
   Genes: jpo:G7058_09485 or abi:Aboo_1160 or soz:Spy49_1097 or soz:Spy49_1099 or soz:Spy49_0339 or soz:Spy49_0341

28. Dudp Phosphotransferase, EC 2.7.4.6
   ATP + dUDP ⇌ ADP + dUTP  (cytosol)
   Genes: spg:SpyM3_0584 or spj:MGAS2096_Spy0848 or spm:spyM18_0924

29. Dutp Pyrophosphatase, EC 3.6.1.19, 3.6.1.23
   H2O + dUTP → PPi + 2 H+ + dUMP  (cytosol)
   Genes: soz:Spy49_0298 or soz:Spy49_0199 or ntr:B0W44_04475

30. ATP:deoxyuridine 5'-phosphotransferase, EC 2.7.1.21
   Deoxyuridine + ATP ⇌ dUMP + ADP + H+  (cytosol)
   Genes: spy:SPy_1140

31. 5'-Nucleotidase (Dump), EC 3.1.3.5
   H2O + dUMP → Phosphate + Deoxyuridine  (cytosol)
   Genes: paee:R70331_06225 or bcir:C2I06_22655 or soz:Spy49_0686c

32. Deoxycytidine aminohydrolase, EC 3.5.4.14, 3.5.4.5
   H2O + H+ + Deoxycytidine ⇌ NH3 + Deoxyuridine  (cytosol)
   Genes: spm:spyM18_1181 or sagp:V193_04415

33. 5,10-Methylenetetrahydrofolate:dUMP C-methyltransferase, EC 2.1.1.45
   5-10-Methylenetetrahydrofolate + dUMP → Dihydrofolate + dTMP  (cytosol)
   Genes: spm:spyM18_0943

34. ATP:thymidine 5'-phosphotransferase, EC 2.7.1.21
   Thymidine + ATP ⇌ dTMP + ADP + H+  (cytosol)
   Genes: spy:SPy_1140

35. 5'-nucleotidase (dTMP), EC 3.1.3.35, 3.1.3.5
   H2O + dTMP → Phosphate + Thymidine  (cytosol)
   Genes: paee:R70331_06225 or bcir:C2I06_22655 or soz:Spy49_0686c

36. ATP:dUMP phosphotransferase, EC 2.7.4.4, 2.7.4.9
   ATP + H+ + dUMP ⇌ ADP + dUDP  (cytosol)
   Genes: soz:Spy49_0326

37. Dcmp Aminohydrolase, EC 3.5.4.12
   H2O + H+ + dCMP ⇌ NH3 + dUMP  (cytosol)
   Genes: spy:SPy_1823

38. 2'-Deoxyuridine 5'-Triphosphate:Oxydized-Thioredoxin 2'-Oxidoreductase, EC 1.17.4.2
   UTP + trdrd ⇌ H2O + dUTP + trdox  (cytosol)
   Genes: cace:CACET_c36640

39. Thioredoxin Reductase (Nadph), EC 1.6.4.5, 1.8.1.9
   trdox + NADPH + H+ ⇌ trdrd + NADP  (cytosol)
   Genes: spg:SpyM3_1395 or sphz:E3D81_00260 or taci:TDSAC_0959 or bprc:D521_1445 or mhad:B586_16720

40. 2'-Deoxyuridine 5'-Triphosphate:Oxydized-Thioredoxin 2'-Oxidoreductase, EC 1.17.4.2
   CTP + trdrd ⇌ H2O + dCTP + trdox  (cytosol)
   Genes: cace:CACET_c36640

41. Dcdp Phosphotransferase, EC 2.7.4.6
   ATP + dCDP ⇌ ADP + dCTP  (cytosol)
   Genes: spg:SpyM3_0584 or spj:MGAS2096_Spy0848 or spm:spyM18_0924

42. ATP:CDP phosphotransferase, EC 2.7.4.6
   ATP + CDP ⇌ ADP + CTP  (cytosol)
   Genes: spg:SpyM3_0584 or spj:MGAS2096_Spy0848 or spm:spyM18_0924

43. UTP:RNA uridylyltransferase, EC 2.7.7.48, 2.7.7.52, 2.7.7.6
   PPi → UTP  (cytosol)
   Genes: spg:SpyM3_0075 or spy:SPy_1895 or coo:CCU_27490 or spz:M5005_Spy1340 or soz:Spy49_0088 or spy:SPy_0080

44. CTP synthase, EC 6.3.4.2
   L-Glutamine + H2O + ATP + UTP → ADP + Phosphate + L-Glutamate + CTP + 2 H+  (cytosol)
   Genes: soz:Spy49_1561c

45. Utp:Ammonia Ligase (Adp-Forming), EC 6.3.4.2
   ATP + NH3 + UTP → ADP + Phosphate + CTP + 2 H+  (cytosol)
   Genes: soz:Spy49_1561c

46. UTP:cytidine 5'-phosphotransferase, EC 2.7.1.48
   UTP + Cytidine ⇌ UDP + CMP + H+  (cytosol)
   Genes: spy:SPy_1368 or sds:SDEG_1288

47. ATP:UDP phosphotransferase, EC 2.7.4.6
   ATP + UDP ⇌ ADP + UTP  (cytosol)
   Genes: spg:SpyM3_0584 or spj:MGAS2096_Spy0848 or spm:spyM18_0924

48. Ctp:Rna Cytidylyltransferase (Dna-Directed), EC 2.7.7.48, 2.7.7.6
   PPi → CTP  (cytosol)
   Genes: spg:SpyM3_0075 or spy:SPy_1895 or coo:CCU_27490 or spz:M5005_Spy1340 or soz:Spy49_0088 or spy:SPy_0080

49. Deoxycytidine Triphosphate:Dna Deoxynucleotidyltransferase (Dna-Directed), EC 2.7.7.7
   PPi → dCTP  (cytosol)
   Genes: soz:Spy49_0327 or spg:SpyM3_1072 or rrs:RoseRS_1899 or soz:Spy49_1019c or kbs:EPA93_43445 or soz:Spy49_1618c or spj:MGAS2096_Spy0002 or spm:spyM18_1928 or epo:Epro_0972 or spa:M6_Spy1086 or ten:LPB136_04225 or soz:Spy49_0163 or jan:Jann_1683

50. Deoxythymidine Triphosphate:Dna Deoxynucleotidyltransferase (Dna-Directed), EC 2.7.7.7
   PPi → TTP  (cytosol)
   Genes: soz:Spy49_0327 or spg:SpyM3_1072 or rrs:RoseRS_1899 or soz:Spy49_1019c or kbs:EPA93_43445 or soz:Spy49_1618c or spj:MGAS2096_Spy0002 or spm:spyM18_1928 or epo:Epro_0972 or spa:M6_Spy1086 or ten:LPB136_04225 or soz:Spy49_0163 or jan:Jann_1683

51. OPRT, EC 2.4.2.10
   Orotidylic acid + PPi + H+ ⇌ Orotate + PRPP  (cytosol)
   Genes: spj:MGAS2096_Spy0776

52. (S)-Dihydroorotate:Nad+ Oxidoreductase, EC 1.3.1.14, 1.3.3.2
   NAD + S-Dihydroorotate ⇌ NADH + H+ + Orotate  (cytosol)
   Genes: cki:Calkr_1374

53. CARBPSYN-RXN, EC 6.3.5.5
   H2CO3 + H2O + 2 ATP + L-Glutamine → Carbamoylphosphate + 2 ADP + Phosphate + L-Glutamate + 2 H+  (cytosol)
   Genes: ctc:CTC_01706 or haxi:HAALTHF_04080n or spy:SPy_0833 or soz:Spy49_0654

54. ASPCARBTRANS-RXN, EC 2.1.3.2
   L-Aspartate + Carbamoylphosphate → N-Carbamoyl-L-aspartate + Phosphate + H+  (cytosol)
   Genes: spy:SPy_0832

55. Dihydroorotase, EC 3.5.2.3
   H+ + N-Carbamoyl-L-aspartate ⇌ H2O + S-Dihydroorotate  (cytosol)
   Genes: spz:M5005_Spy0709

56. Dihydroorotate Dehydrogenase (Ambiguous), EC 1.3.3.1, 1.3.98.1
   S-Dihydroorotate + O2 → H2O2 + Orotate  (cytosol)
   Genes: soz:Spy49_1144

57. 5'-Nucleotidase (Dcmp), EC 3.1.3.-, 3.1.3.5
   H2O + dCMP → Deoxycytidine + Phosphate  (cytosol)
   Genes: paee:R70331_06225 or bcir:C2I06_22655 or soz:Spy49_0686c

58. Cytidine-5'-Monophosphate Phosphohydrolase, EC 3.1.3.5, 3.1.3.91
   H2O + CMP → Phosphate + Cytidine  (cytosol)
   Genes: paee:R70331_06225 or bcir:C2I06_22655 or soz:Spy49_0686c

59. ATP:cytidine 5'-phosphotransferase, EC 2.7.1.-, 2.7.1.213, 2.7.1.48
   ATP + Cytidine ⇌ ADP + CMP + H+  (cytosol)
   Genes: spy:SPy_1368 or sds:SDEG_1288

60. GTP:cytidine 5'-phosphotransferase, EC 2.7.1.-, 2.7.1.48
   GTP + Cytidine ⇌ GDP + CMP + H+  (cytosol)
   Genes: spy:SPy_1368 or sds:SDEG_1288

61. Polyribonucleotide:Phosphate Uridylyltransferase, EC 2.7.7.8
   Phosphate → UDP  (cytosol)
   Genes: soz:Spy49_1608c or sdq:SDSE167_0266

62. Polyribonucleotide:Phosphate Cytidylyltransferase, EC 2.7.7.8
   Phosphate → CDP  (cytosol)
   Genes: soz:Spy49_1608c or sdq:SDSE167_0266

63. ODCase, EC 4.1.1.23
   H+ + Orotidylic acid → CO2 + UMP  (cytosol)
   Genes: soz:Spy49_0712

64. Atp:2'-Deoxy-5-Hydroxymethylcytidine-5'-Diphosphate Phosphotransferase, EC 2.7.4.6
   2'-Deoxy-5-hydroxymethylcytidine-5'-diphosphate + ATP ⇌ 2'-Deoxy-5-hydroxymethylcytidine-5'-triphosphate + ADP  (cytosol)
   Genes: spg:SpyM3_0584 or spj:MGAS2096_Spy0848 or spm:spyM18_0924

65. 2',3'-Cyclic UMP 3'-nucleotidohydrolase, EC 3.1.4.16
   2',3'-Cyclic UMP + H2O ⇌ 3'-UMP + H+  (cytosol)
   Genes: bcir:C2I06_22655

66. 3'-nucleotidase (3'-UMP), EC 3.1.3.6
   H2O + 3'-UMP → Phosphate + Uridine  (cytosol)
   Genes: bcir:C2I06_22655

67. 2',3'-Cyclic CMP 3'-nucleotidohydrolase, EC 3.1.4.16
   2',3'-Cyclic CMP + H2O ⇌ 3'-CMP + H+  (cytosol)
   Genes: bcir:C2I06_22655

68. 3'-nucleotidase (3'-cMP), EC 3.1.3.6
   H2O + 3'-CMP → Phosphate + Cytidine  (cytosol)
   Genes: bcir:C2I06_22655

69. 3-Hydroxypropionate:Nadp+ Oxidoreductase, EC 1.1.1.-, 1.1.1.298
   Hydracrylic acid + NADP ⇌ 3-Oxopropanoate + NADPH + H+  (cytosol)
   Genes: soz:Spy49_0881